di-trans,poly-cis-undecaprenyl phosphate biosynthesis in an organism or community that the file does not name
Subsystem of GCA_025147325.1 (dienerlab/2026_strain_course), a genome-scale metabolic model of an organism or community that the file does not name. It holds 10 reactions and 2 genes.

1. (2E,6E)-farnesyl-diphosphate:isopentenyl-diphosphate cistransferase (adding 8 isopentenyl units), EC 2.5.1.31
   7 Isopentenyldiphosphate + trans,trans,cis-Geranylgeranyl diphosphate -> 7 H+ + 7 PPi + Bactoprenyl diphosphate  (cytosol)
   Genes: CP102262_1_976

2. Undecaprenyl-diphosphate phosphohydrolase, EC 3.6.1.27
   H2O + Bactoprenyl diphosphate -> 2 H+ + Phosphate + Undecaprenylphosphate  (cytosol)
   Genes: CP102262_1_651

3. Undecaprenyl diphosphate synthase, EC 2.5.1.31
   8 Isopentenyldiphosphate + Farnesyldiphosphate -> 8 H+ + 8 PPi + Bactoprenyl diphosphate  (cytosol)
   Genes: CP102262_1_976

4. trans,trans,cis-geranylgeranyl-diphosphate:isopentenyl-diphosphate, EC 2.5.1.31
   H+ + Isopentenyldiphosphate + trans,trans,cis-Geranylgeranyl diphosphate -> PPi + ditrans,dicis-Pentaprenyl diphosphate  (cytosol)
   Genes: CP102262_1_976

5. ditrans,dicis-pentaprenyl-diphosphate:isopentenyl-diphosphate, EC 2.5.1.31
   Isopentenyldiphosphate + ditrans,dicis-Pentaprenyl diphosphate -> H+ + PPi + ditrans,tricis-Hexaprenyl diphosphate  (cytosol)
   Genes: CP102262_1_976

6. ditrans,tricis-hexaprenyl-diphosphate:isopentenyl-diphosphate, EC 2.5.1.31
   Isopentenyldiphosphate + ditrans,tricis-Hexaprenyl diphosphate -> H+ + PPi + ditrans,tetracis-Heptaprenyl diphosphate  (cytosol)
   Genes: CP102262_1_976

7. ditrans,tetracis-heptaprenyl-diphosphate:isopentenyl-diphosphate, EC 2.5.1.31
   Isopentenyldiphosphate + ditrans,tetracis-Heptaprenyl diphosphate -> H+ + PPi + ditrans,pentacis-Octaprenyl diphosphate  (cytosol)
   Genes: CP102262_1_976

8. ditrans,pentacis-octaprenyl-diphosphate:isopentenyl-diphosphate, EC 2.5.1.31
   Isopentenyldiphosphate + ditrans,pentacis-Octaprenyl diphosphate -> H+ + PPi + ditrans,hexacis-Nonaprenyl diphosphate  (cytosol)
   Genes: CP102262_1_976

9. ditrans,hexacis-nonaprenyl-diphosphate:isopentenyl-diphosphate, EC 2.5.1.31
   Isopentenyldiphosphate + ditrans,hexacis-Nonaprenyl diphosphate -> 3 H+ + PPi + all trans Decaprenyl diphosphate  (cytosol)
   Genes: CP102262_1_976

10. Di-trans-poly-cis-decaprenylcistransferase, EC 2.5.1.31
   Isopentenyldiphosphate + all trans Decaprenyl diphosphate -> H+ + PPi + Bactoprenyl diphosphate  (cytosol)
   Genes: CP102262_1_976